Amino sugar and nucleotide sugar metabolism - Chlamydia pecorum P787
KEGG pathway cpec00520
Organism: Chlamydia pecorum P787 (Prokaryotes > Bacteria > Chlamydiota > Chlamydia)
Projected from a reference pathway through KEGG orthologs, so not all of it need apply to this organism.
Class: Metabolism > Glycan biosynthesis and metabolism

## UDP-GlcNAc biosynthesis, prokaryotes, Fru-6P => UDP-GlcNAc (module M00909, complete in this genome)
Step 1: D-Fructose 6-phosphate => D-Glucosamine 6-phosphate. L-Glutamine + D-Fructose 6-phosphate <=> L-Glutamate + D-Glucosamine 6-phosphate (R00768, EC 2.6.1.16). Catalysed by glutamine---fructose-6-phosphate transaminase (isomerizing): glmS (CPE3_0761).
Step 2: D-Glucosamine 6-phosphate <=> alpha-D-Glucosamine 1-phosphate. alpha-D-Glucosamine 1-phosphate <=> D-Glucosamine 6-phosphate (R02060, EC 5.4.2.10). Catalysed by phosphoglucosamine mutase: glmM (CPE3_0762).
Step 3: alpha-D-Glucosamine 1-phosphate => N-Acetyl-alpha-D-glucosamine 1-phosphate. Acetyl-CoA + alpha-D-Glucosamine 1-phosphate <=> CoA + N-Acetyl-alpha-D-glucosamine 1-phosphate (R05332, EC 2.3.1.157). Catalysed by glucosamine-1-phosphate N-acetyltransferase: glmU (CPE3_0965).
Step 4: N-Acetyl-alpha-D-glucosamine 1-phosphate => UDP-N-acetyl-alpha-D-glucosamine. UTP + N-Acetyl-alpha-D-glucosamine 1-phosphate <=> Diphosphate + UDP-N-acetyl-alpha-D-glucosamine (R00416, EC 2.7.7.23). Catalysed by UDP-N-acetylglucosamine/UDP-N-acetylgalactosamine diphosphorylase: CPE3_0870.

## UDP-MurNAc biosynthesis, Fru-6P => UDP-MurNAc (module M00995, partly present)
Step 1: D-Fructose 6-phosphate => D-Glucosamine 6-phosphate. Reaction R00768 (glmS), as in step 1 of module M00909.
Step 2: D-Glucosamine 6-phosphate <=> alpha-D-Glucosamine 1-phosphate. Reaction R02060 (glmM), as in step 2 of module M00909.
Step 3: alpha-D-Glucosamine 1-phosphate => N-Acetyl-alpha-D-glucosamine 1-phosphate. Reaction R05332 (glmU), as in step 3 of module M00909.
Step 4: N-Acetyl-alpha-D-glucosamine 1-phosphate => UDP-N-acetyl-alpha-D-glucosamine. Reaction R00416 (CPE3_0870), as in step 4 of module M00909.
Step 5: UDP-N-acetyl-alpha-D-glucosamine => UDP-N-acetyl-3-(1-carboxyvinyl)-D-glucosamine. Phosphoenolpyruvate + UDP-N-acetyl-alpha-D-glucosamine <=> UDP-N-acetyl-3-(1-carboxyvinyl)-D-glucosamine + Orthophosphate (R00660, EC 2.5.1.7). Catalysed by UDP-N-acetylglucosamine 1-carboxyvinyltransferase: murA (CPE3_0176).
Step 6: UDP-N-acetyl-3-(1-carboxyvinyl)-D-glucosamine => UDP-N-acetylmuramate. UDP-N-acetylmuramate + NAD+ <=> UDP-N-acetyl-3-(1-carboxyvinyl)-D-glucosamine + NADH + H+ (R03191, EC 1.3.1.98). Catalysed by UDP-N-acetylmuramate dehydrogenase: murB (CPE3_0745). Alternatively: UDP-N-acetylmuramate + NADP+ <=> UDP-N-acetyl-3-(1-carboxyvinyl)-D-glucosamine + NADPH + H+ (R03192, EC 1.3.1.98). Catalysed by UDP-N-acetylmuramate dehydrogenase: murB.

## Further reactions
- N-Acetyl-alpha-D-galactosamine 1-phosphate <=> UDP-N-acetyl-D-galactosamine. UTP + N-Acetyl-alpha-D-galactosamine 1-phosphate <=> Diphosphate + UDP-N-acetyl-D-galactosamine (R10183, EC 2.7.7.83). Catalysed by UDP-N-acetylglucosamine/UDP-N-acetylgalactosamine diphosphorylase: CPE3_0870.
- D-Mannose 6-phosphate <=> D-Mannose 1-phosphate (R01818, EC 5.4.2.8). Catalysed by phosphomannomutase: CPE3_0335.
- alpha-D-Glucose 6-phosphate <=> beta-D-Fructose 6-phosphate (R02740, EC 5.3.1.9). Catalysed by glucose-6-phosphate isomerase: pgi (CPE3_0705).
- alpha-D-Glucose 6-phosphate <=> D-Fructose 6-phosphate (R13199, EC 5.3.1.9). Catalysed by glucose-6-phosphate isomerase: pgi.
- D-Glucose 1-phosphate <=> ADP-glucose. ATP + D-Glucose 1-phosphate <=> Diphosphate + ADP-glucose (R00948, EC 2.7.7.27). Catalysed by glucose-1-phosphate adenylyltransferase: glgC (CPE3_0138).

## Modules complete in this genome
- UDP-GlcNAc biosynthesis, prokaryotes, Fru-6P => UDP-GlcNAc (M00909)
